Xenobiotics metabolism in Brachyspira pilosicoli 95 1000
Subsystem of AGORA2 Brachyspira pilosicoli 95 1000, a genome-scale metabolic model of Brachyspira pilosicoli 95 1000, version 2.01. It holds 40 reactions and 16 genes.

1. alcophosphamide:NAD+ oxidoreductase
   Aldophosphamide + H+ + NADH <=> Alcophosphamide + NAD+  (cytosol)
   Genes: adhE [BP951000_RS08255] or BP951000_RS03850 [WP_013243738.1] or BP951000_RS05215 [WP_013244005.1] or BP951000_RS03850 or BP951000_RS03680 or BP951000_RS05215 or BP951000_RS02380

2. 2-carboxybenzaldehyde dehydrogenase
   H2O + NAD+ + o-Formylbenzoic acid <=> 2 H+ + NADH + Phthalate  (cytosol)
   Genes: BP951000_RS05755 [WP_013244111.1] or BP951000_RS05755

3. Acetyl-CoA:chloramphenicol O3-acetyltransferase
   Acetyl-CoA + Chloramphenicol <=> Chloramphenicol 3-acetate + CoA  (cytosol)
   Genes: metX [WP_013244665.1] or metX [BP951000_RS08570]

4. cyclic-imide amidohydrolase (decyclicizing)
   H2O + 2,5-Pyrroledione <=> H+ + Maleamate  (cytosol)
   Genes: hydA [WP_013243686.1]

5. cis-3-Chloro-2-propene-1-ol:NAD+ oxidoreductase
   cis-3-Chloro-2-propene-1-ol + NAD+ <=> cis-3-Chloroallyl aldehyde + H+ + NADH  (cytosol)
   Genes: BP951000_RS03850 [WP_013243738.1] or BP951000_RS05215 [WP_013244005.1] or adhE [BP951000_RS08255] or BP951000_RS02380 or BP951000_RS05215 or BP951000_RS03680 or BP951000_RS03850

6. citalopram aldehyde:oxygen oxidoreductase
   Citalopram aldehyde + H2O + O2 => Citalopram propionic acid + Hydrogen peroxide + H+  (cytosol)
   Genes: BP951000_RS03045 [WP_013243572.1]

7. Dichloromethane chloride-lyase (chloride-hydrolysing)
   Dichloromethane + H2O <=> 2 Hydrochloric Acid + formaldehyde  (cytosol)
   Genes: cyaB [BP951000_RS07160] or cyaB [WP_013244383.1]

8. formaldehyde:NAD+ oxidoreductase (mycothiol-formylating)
   formaldehyde + Mycothiol + NAD+ <=> H+ + NADH + S-Formylmycothiol  (cytosol)
   Genes: BP951000_RS05755 [WP_013244111.1] or BP951000_RS05755

9. 5,6-dihydro-5-fluorouracil amidohydrolase
   5,6-Dihydro-5-fluorouracil + H2O <=> alpha-Fluoro-beta-ureidopropionic acid + H+  (cytosol)
   Genes: BP951000_RS06605

10. 5-deoxy-5-fluorocytidine aminohydrolase
   5-Deoxy-5-fluorocytidine + H2O + H+ <=> 5-Deoxy-5-fluorouridine + Ammonium  (cytosol)
   Genes: BP951000_RS06120

11. 5-fluorouridine monophosphate:diphosphate phospho-alpha-D-ribosyl-transferase
   5-Fluorouracil + H+ + 5-Phospho-alpha-D-ribose 1-diphosphate <=> 5-Fluorouridine monophosphate + Diphosphate  (cytosol)
   Genes: purF [WP_013244228.1] or purF [BP951000_RS06355] or BP951000_RS05245 [WP_013244010.1]

12. 4, 5-Dihydro-4-Hydroxy-5-S-Glutathionyl-Benzo[A]Pyrene Glutathione-Lyase (Epoxide-Forming), EC 2.5.1.18
   4,5-Dihydro-4-Hydroxy-5-S-Glutathionyl-Benzo[A]Pyrene <=> Benzo[a]pyrene-4,5-oxide + Reduced glutathione + H+  (cytosol)
   Genes: BP951000_RS08985 [WP_013244747.1] or BP951000_RS08985
   KEGG R07083

13. aldophosphamide:glutathione R-transferase
   Aldophosphamide + Reduced glutathione <=> 4-Glutathionyl cyclophosphamide + H2O  (cytosol)
   Genes: BP951000_RS08985 or BP951000_RS08985 [WP_013244747.1]

14. 7, 8-Dihydro-7-Hydroxy-8-S-Glutathionyl-Benzo[A]Pyrene Hydrolase, EC 2.5.1.18
   Benzo[A]Pyrene-7,8-Diol + Reduced glutathione + H+ => 7,8-Dihydro-7-Hydroxy-8-S-Glutathionyl-Benzo[A]Pyrene + H2O  (cytosol)
   Genes: BP951000_RS08985 [WP_013244747.1] or BP951000_RS08985
   KEGG R07084

15. (1S)-Hydroxy- (2S)-Glutathionyl-1, 2-Dihydronaphthalene Glutathione-Lyase (Epoxide-Forming), EC 2.5.1.18
   (1S,2R)-Naphthalene 1,2-Oxide + Reduced glutathione => (1S)-Hydroxy-(2S)-glutathionyl-1,2-dihydronaphthalene + H+  (cytosol)
   Genes: BP951000_RS08985 or BP951000_RS08985 [WP_013244747.1]
   KEGG R07004

16. Trichloroethene:Glutathione S- (1, 2-Dichlorovinyl)Transferase, EC 2.5.1.18
   Trichloroethene + Reduced glutathione => Hydrochloric Acid + S-(1,2-Dichlorovinyl)glutathione  (cytosol)
   Genes: BP951000_RS08985 [WP_013244747.1] or BP951000_RS08985
   KEGG R07100

17. 3, 4-Dihydro-3-Hydroxy-4-S-Glutathionyl Bromobenzene Glutathione-Lyase (Epoxide-Forming), EC 2.5.1.18
   Bromobenzene-3,4-Oxide + Reduced glutathione + H+ => 3,4-Dihydro-3-Hydroxy-4-S-Glutathionyl Bromobenzene  (cytosol)
   Genes: BP951000_RS08985 or BP951000_RS08985 [WP_013244747.1]
   KEGG R07069

18. 2, 3-Dihydro-2-S-Glutathionyl-3-Hydroxy Bromobenzene Glutathione-Lyase (Epoxide-Forming), EC 2.5.1.18
   Bromobenzene-2,3-Oxide + Reduced glutathione + H+ => 2,3-Dihydro-2-S-Glutathionyl-3-Hydroxy Bromobenzene  (cytosol)
   Genes: BP951000_RS08985 [WP_013244747.1] or BP951000_RS08985
   KEGG R07070

19. 1-Nitro-5-Hydroxy-6-Glutathionyl-5, 6-Dihydronaphthalene Glutathione-Lyase (Epoxide-Forming), EC 2.5.1.18
   1-Nitronaphthalene-5,6-Oxide + Reduced glutathione + H+ => 1-Nitro-5-Hydroxy-6-Glutathionyl-5,6-Dihydronaphthalene  (cytosol)
   Genes: BP951000_RS08985 or BP951000_RS08985 [WP_013244747.1]
   KEGG R07025

20. 1-Nitro-5-Glutathionyl-6-Hydroxy-5, 6-Dihydronaphthalene Glutathione-Lyase (Epoxide-Forming), EC 2.5.1.18
   1-Nitronaphthalene-5,6-Oxide + Reduced glutathione + H+ => 1-Nitro-5-Glutathionyl-6-Hydroxy-5,6-Dihydronaphthalene  (cytosol)
   Genes: BP951000_RS08985 [WP_013244747.1] or BP951000_RS08985
   KEGG R07026

21. 1-Nitro-7-Hydroxy-8-Glutathionyl-7, 8-Dihydronaphthalene Glutathione-Lyase (Epoxide-Forming), EC 2.5.1.18
   1-Nitronaphthalene-7,8-Oxide + Reduced glutathione + H+ => 1-Nitro-7-Hydroxy-8-Glutathionyl-7,8-Dihydronaphthalene  (cytosol)
   Genes: BP951000_RS08985 [WP_013244747.1] or BP951000_RS08985
   KEGG R07023

22. 1-Nitro-7-Glutathionyl-8-Hydroxy-7, 8-Dihydronaphthalene Glutathione-Lyase (Epoxide-Forming), EC 2.5.1.18
   1-Nitronaphthalene-7,8-Oxide + Reduced glutathione + H+ => 1-Nitro-7-Glutathionyl-8-Hydroxy-7,8-Dihydronaphthalene  (cytosol)
   Genes: BP951000_RS08985 or BP951000_RS08985 [WP_013244747.1]
   KEGG R07024

23. S- (2, 2-Dichloro-1-Hydroxy)Ethyl-Glutathione 2, 2-Dichloroacetaldehyde-Lyase (Glutathione-Forming), EC 2.5.1.18
   2,2-Dichloroacetaldehyde + Reduced glutathione + H+ => S-(2,2-Dichloro-1-Hydroxy)Ethyl Glutathione  (cytosol)
   Genes: BP951000_RS08985 or BP951000_RS08985 [WP_013244747.1]
   KEGG R07091

24. 1, 1-Dichloroethylene-Epoxide:Glutathione S- (Chloroepoxyethyl)Transferase [2- (S-Glutathionyl)Acetyl-Chloride-Forming], EC 2.5.1.18
   1,1-Dichloroethylene Epoxide + Reduced glutathione => 2-(S-Glutathionyl)acetyl chloride + Hydrochloric Acid  (cytosol)
   Genes: BP951000_RS08985 [WP_013244747.1] or BP951000_RS08985
   KEGG R07092

25. 2- (S-Glutathionyl)Acetyl-Chloride:Glutathione 2- (S-Glutathionyl)Acetyltransferase, EC 2.5.1.18
   2-(S-Glutathionyl)acetyl chloride + Reduced glutathione => 2-(S-Glutathionyl)acetyl glutathione + Hydrochloric Acid  (cytosol)
   Genes: BP951000_RS08985 or BP951000_RS08985 [WP_013244747.1]
   KEGG R07094

26. Chloroacetyl-Chloride:Glutathione S-Chloroacetyltransferase, EC 2.5.1.18
   Chloroacetyl Chloride + Reduced glutathione => Hydrochloric Acid + S-(2-Chloroacetyl)glutathione  (cytosol)
   Genes: BP951000_RS08985 or BP951000_RS08985 [WP_013244747.1]
   KEGG R07093

27. Glutathione Transferase, EC 2.5.1.18
   2-Bromoacetaldehyde + Reduced glutathione => Hydrobromic Acid + S-(Formylmethyl)glutathione + 2 H+  (cytosol)
   Genes: BP951000_RS08985 [WP_013244747.1] or BP951000_RS08985
   KEGG R07116

28. 1, 2-Dibromoethane:Glutathione Ethylenetransferase (Episulfonium-Forming)
   1,2-Dibromoethane + Reduced glutathione => Glutathione episulfonium ion + 2 Hydrobromic Acid + 2 H+  (cytosol)
   Genes: BP951000_RS08985 [WP_013244747.1] or BP951000_RS08985
   KEGG R07113

29. Trichloroethanol:NAD+ Oxidoreductase, EC 1.1.1.1
   Chloral Hydrate + H+ + NADH => Trichloroethanol + H2O + NAD+  (cytosol)
   Genes: adhE [BP951000_RS08255] or BP951000_RS05215 [WP_013244005.1] or BP951000_RS03850 [WP_013243738.1] or BP951000_RS03850 or BP951000_RS03680 or BP951000_RS02380 or BP951000_RS05215
   KEGG R07105

30. 4-Hydroxymethylsalicylaldehyde: NAD+ Oxidoreductase
   2-Hydroxy-4-hydroxymethyl-benzaldehyde + H2O + NAD+ <=> 4-Hydroxymethylsalicylate + 2 H+ + NADH  (cytosol)
   Genes: BP951000_RS05755 or BP951000_RS05755 [WP_013244111.1]

31. 1-Hydroxy-2-naphthaldehyde: NAD+ Oxidoreductase
   1-Hydroxy-2-naphthaldehyde + H2O + NAD+ <=> 1-Hydroxy-2-naphthoate + 2 H+ + NADH  (cytosol)
   Genes: BP951000_RS05755 or BP951000_RS05755 [WP_013244111.1]

32. 4-hydroxy-5-phenyltetrahydro-1,3-oxazin-2-one:NAD+ oxidoreductase
   4-Hydroxy-5-phenyltetrahydro-1,3-oxazin-2-one + NAD+ <=> 5-Phenyl-1,3-oxazinane-2,4-dione + H+ + NADH  (cytosol)
   Genes: BP951000_RS02380 or BP951000_RS05215 or BP951000_RS03850 or BP951000_RS03680 or BP951000_RS05215 [WP_013244005.1] or BP951000_RS03850 [WP_013243738.1] or adhE [BP951000_RS08255]

33. ATP:5-methyldeoxycytidine-5-phosphate phosphotransferase
   ATP + Deoxy-5-methylcytidylate <=> 5-Methyldeoxycytidine diphosphate + ADP  (cytosol)
   Genes: pyrH [WP_013243531.1]

34. 3-Methylsalicylaldehyde: NAD+ Oxidoreductase
   H2O + 2-Hydroxy-3-methylbenzaldehyde + NAD+ <=> 3-Methylsalicylate + 2 H+ + NADH  (cytosol)
   Genes: BP951000_RS05755 [WP_013244111.1] or BP951000_RS05755

35. 1-Naphthaldehyde: NAD+ Oxidoreductase
   1-Naphthaldehyde + H2O + NAD+ <=> alpha-Naphthoic acid + 2 H+ + NADH  (cytosol)
   Genes: BP951000_RS05755 [WP_013244111.1] or BP951000_RS05755

36. 2-Naphthaldehyde: NAD+ Oxidoreductase
   2-Naphthaldehyde + H2O + NAD+ <=> beta-Naphthoic acid + 2 H+ + NADH  (cytosol)
   Genes: BP951000_RS05755 [WP_013244111.1] or BP951000_RS05755

37. Penicillin hydrolase
   H2O + Penicillin <=> H+ + Penicilloic acid  (cytosol)
   Genes: BP951000_RS06605

38. Penicillin G Hydrolase
   H2O + Penicillin G => Benzylpenicilloic acid + H+  (cytosol)
   Genes: BP951000_RS06605

39. 2-phenyl-1,3-propanediol monocarbamate:NAD+ oxidoreductase
   2-Phenyl-1,3-propanediol monocarbamate + NAD+ <=> 3-Carbamoyl-2-phenylpropionaldehyde + H+ + NADH  (cytosol)
   Genes: BP951000_RS05215 or BP951000_RS02380 or BP951000_RS03680 or BP951000_RS03850 or BP951000_RS05215 [WP_013244005.1] or BP951000_RS03850 [WP_013243738.1] or adhE [BP951000_RS08255]

40. trans-3-Chloro-2-propene-1-ol:NAD+ oxidoreductase
   NAD+ + trans-3-Chloro-2-propene-1-ol <=> H+ + NADH + trans-3-Chloroallyl aldehyde  (cytosol)
   Genes: adhE [BP951000_RS08255] or BP951000_RS05215 [WP_013244005.1] or BP951000_RS03850 [WP_013243738.1] or BP951000_RS03850 or BP951000_RS03680 or BP951000_RS05215 or BP951000_RS02380

Genes: BP951000_RS08985, adhE, BP951000_RS03850, BP951000_RS05215, BP951000_RS03680, BP951000_RS02380, BP951000_RS05755, metX, hydA, BP951000_RS03045, cyaB, BP951000_RS06605, BP951000_RS06120, purF, BP951000_RS05245, pyrH